Pentose phosphate pathway in Rothia kristinae
Subsystem of 37923.24 (emmamglass/ProbioticsAndWomensHealth), a genome-scale metabolic model of Rothia kristinae. It holds 18 reactions and 19 genes.
The model file names no subsystems; reactions are grouped by the subsystem or pathway that their identifiers have in BiGG, VMH, KEGG or MetaCyc, so a group may be only a fragment of its pathway.
Gene identifiers with a prefix, such as llp:GH975_03455, appear to be sequence matches in KEGG and can belong to other species.

reaction | equation | compartment | EC | gene rule | PMID
rxn15220_c: ATP:2-dehydro-3-deoxy-D-gluconate 6-phosphotransferase | 2-keto-3-deoxygluconate + ATP <-> 2-Dehydro-3-deoxy-D-galactonate 6-phosphate + ADP + H+ | cytosol | 2.7.1.45 | llp:GH975_03455 | -
rxn38115_c: 6-phosphoglucose dehydrogenase | NADP + beta-D-Glucose 6-phosphate <-> NADPH + H+ + 6-phospho-D-glucono-1-5-lactone | cytosol | 1.1.1.49 | kfv:AS188_02425 or krs:EQG70_10430 | -
rxn19018_c: 6-Phosphogluconolactonase | 6-phospho-D-glucono-1-5-lactone + H2O <-> 6-Phospho-D-gluconate + H+ | cytosol | 3.1.1.31 | rter:IDM49_06690 | -
rxn38009_c: Phosphogluconate Dehydrogenase (Decarboxylating) | NADP + 6-Phospho-D-gluconate <-> NADPH + CO2 + D-Ribulose5-phosphate | cytosol | 1.1.1.351, 1.1.1.44 | rdn:HMPREF0733_12158 | -
rxn28146_c: Erythrose-4-Phosphate Epimerase | D-Ribulose5-phosphate <-> D-Xylulose5-phosphate | cytosol | 5.1.3.1 | rter:IDM49_07105 | -
rxn34273_c: Transketolase | D-Xylulose5-phosphate + alpha-D-Ribose 5-phosphate <-> Sedoheptulose7-phosphate + Glyceraldehyde3-phosphate | cytosol | 2.2.1.1 | kii:KocCE7_06255 | -
rxn27536_c: D-Fructose 6-phosphate:D-glyceraldehyde-3-phosphate glycolaldehyde transferase | D-Xylulose5-phosphate + D-Erythrose4-phosphate <-> Glyceraldehyde3-phosphate + 6-O-phosphonato-beta-D-fructofuranose | cytosol | 2.2.1.1 | kii:KocCE7_06255 | -
rxn00784_c: 2-Deoxy-D-Ribose-5-Phosphate Acetaldehyde-Lyase (D-Glyceraldehyde-3-Phosphate-Forming) | deoxyribose-5-phosphate <-> Acetaldehyde + Glyceraldehyde3-phosphate | cytosol | 4.1.2.4 | krs:EQG70_12430 | -
rxn33318_c: Transaldolase | Glyceraldehyde3-phosphate + Sedoheptulose7-phosphate <-> D-fructose-6-phosphate + D-Erythrose4-phosphate | cytosol | 2.2.1.2 | kpl:KPaMU14_06165 | -
rxn38284_c: 5-phosphoribose isomerase | ribose-5-phosphate <-> D-Ribulose5-phosphate | cytosol | 5.3.1.6 | raj:RA11412_2048 | -
rxn34226_c: Gluconokinase | GLCN + ATP <-> ADP + H+ + 6-Phospho-D-gluconate | cytosol | 2.7.1.12 | mmar:MODMU_1433 | -
rxn27876_c: ATP:(R)-glycerate 2-phosphotransferase | ATP + Glycerate <-> ADP + H+ + 2-Phospho-D-glycerate | cytosol | 2.7.1.-, 2.7.1.165, 2.7.1.31 | cgy:CGLY_14980 | -
rxn34262_c: Phosphoglucomutase | Ribose 1-phosphate <-> alpha-D-Ribose 5-phosphate | cytosol | 5.4.2.2, 5.4.2.7 | kpl:KPaMU14_01405 or stur:STURON_00823 | -
rxn33469_c: Ribokinase | D-Ribose + ATP <-> ADP + H+ + ribose-5-phosphate | cytosol | 2.7.1.15 | sera:Ser39006_001455 or pvl:AOB99_08105 or mbj:KQ51_01759 | -
rxn38273_c: 5-phosphoribose pyrophosphorylase | ATP + ribose-5-phosphate <-> AMP + H+ + PRPP | cytosol | 2.7.6.1 | rter:IDM49_08900 | -
rxn01987_c: Deoxyribokinase | deoxyribose-5-phosphate + ADP + H+ <-> Thyminose + ATP | cytosol | 2.7.1.15 | sera:Ser39006_001455 or pvl:AOB99_08105 or mbj:KQ51_01759 | -
rxn01109_c: beta-D-Glucose:NADP+ 1-oxoreductase | NADP + beta-D-Glucose <-> Gluconolactone + NADPH + H+ | cytosol | 1.1.1.119, 1.1.1.47 | dpd:Deipe_2470 | -
rxn01108_c: beta-D-Glucose:NAD+ 1-oxoreductase | NAD + beta-D-Glucose <-> NADH + H+ + Gluconolactone | cytosol | 1.1.1.118, 1.1.1.47 | dpd:Deipe_2470 | -